One subsystem of EMBL GEMs Lactobacillus pobuzihii E100301 KCTC 13174, a genome-scale metabolic model of Lactobacillus pobuzihii E100301 KCTC 13174: 5 reactions and 4 genes.
The model file names no subsystems; reactions are grouped by the subsystem or pathway that their identifiers have in BiGG, VMH, KEGG or MetaCyc, so a group may be only a fragment of its pathway.

- H2O + Lactose-6-phosphate -> D-Glucose + D-Galactose 6-phosphate in the cytosol. 6-phospho-beta-galactosidase, encoded by WP_017867652.1.
- D-Galactose 6-phosphate <-> D-Tagatose 6-phosphate in the cytosol. Galactose-6-phosphate isomerase, encoded by WP_017867659.1 and WP_017867660.1.
- Alpha-D-Galactose 1-phosphate + H+ + UTP <-> Diphosphate + UDPgalactose in the cytosol. Galactose 1 phosphate uridylyltransferase (EC 2.7.7.64), encoded by WP_017867347.1.
- H2O + Tryptophanyl-beta-D-glucuronide -> D-Glucuronate + H+ + L-Tryptophan in the cytosol. Beta-glucuronidase (tryptophanyl), no gene assigned.
- L-Tryptophan + UDP-D-glucuronate <-> UDP + Tryptophanyl-beta-D-glucuronide in the cytosol. Glucuronosyltransferase (tryptophanyl), no gene assigned.

Genes: WP_017867652.1, WP_017867659.1, WP_017867660.1, WP_017867347.1

Subsystem: Galactose metabolism